# De Novo Triacylglycerol Biosynthesis TG(14:1(9Z)/20:2(11Z,14Z)/20:3(8Z,11Z,14Z)) (SMP0073375, PW074391)

Organism: Bos taurus
Category: Metabolite Pathway / Metabolic
Propagated by homology from SMP0032562

## Description
A triglyceride (TG, triacylglycerol, TAG, or triacylglyceride) is an ester derived from glycerol and three fatty acids. Triglycerides are the main constituents of body fat in humans and other animals, as well as vegetable fat. They are also present in the blood to enable the bidirectional transference of adipose fat and blood glucose from the liver, and are a major component of human skin oils (Wikipedia). De novo biosynthesis of triglycerides is also known as the phosphatidic acid pathway, and it is mainly associated with the liver and adipose tissue. All membrane-localized enzymes are coloured dark green in the image. First, dihydroxyacetone phosphate (or glycerone phosphate) from glycolysis is used by the cytosolic enzyme glycerol-3-phosphate dehydrogenase [NAD(+)] to synthesize sn-glycerol 3-phosphate. Second, the mitochondrial outer membrane enzyme glycerol-3-phosphate acyltransferase esterifies an acyl-group to the sn-1 position of sn-glycerol 3-phosphate to form 1-acyl-sn-glycerol 3-phosphate (lysophosphatidic acid or LPA). The next three steps are localized to the endoplasmic reticulum membrane. The enzyme 1-acyl-sn-glycerol-3-phosphate acyltransferase converts LPA into phosphatidic acid (1,2-diacyl-sn-glycerol 3-phosphate) by esterifying an acyl-group to the sn-2 position of the glycerol backbone. Next, magnesium-dependent phosphatidate phosphatase catalyzes the conversion of phosphatidic acid into diacylglycerol. Last, the enzyme diacylglycerol O-acyltransferase synthesizes triacylglycerol from diacylglycerol and a fatty acyl-CoA.

## Steps
1. NADH + Dihydroxyacetone phosphate + Hydrogen Ion => NAD + Glycerol 3-phosphate; enzyme: Glycerol-3-phosphate dehydrogenase [NAD(+)], cytoplasmic (GPD1)
2. Myristoleoyl-CoA + Glycerol 3-phosphate => Coenzyme A + LPA(14:1(9Z)/0:0); enzyme: Dihydroxyacetone phosphate acyltransferase (GNPAT)
3. Transport: LPA(14:1(9Z)/0:0) [Mitochondrial Outer Membrane] => LPA(14:1(9Z)/0:0) [Endoplasmic Reticulum Membrane]
4. LPA(14:1(9Z)/0:0) + Eicosadienoyl-CoA => Coenzyme A + PA(14:1(9Z)/20:2(11Z,14Z)); enzyme: 1-acyl-sn-glycerol-3-phosphate acyltransferase alpha (AGPAT1)
5. PA(14:1(9Z)/20:2(11Z,14Z)) + Water => DG(14:1(9Z)/20:2(11Z,14Z)/0:0) + Phosphate; enzyme: Lipin 1 (LPIN1)
6. DG(14:1(9Z)/20:2(11Z,14Z)/0:0) + Dihomo-gamma-Linolenoyl-CoA => Coenzyme A + TG(14:1(9Z)/20:2(11Z,14Z)/20:3(8Z,11Z,14Z)); enzyme: Diacylglycerol O-acyltransferase 1 (DGAT1)

## Linked pathways
Glycolysis via Dihydroxyacetone phosphate

## Proteins
Glycerol-3-phosphate dehydrogenase [NAD(+)], cytoplasmic (GPD1, Q5EA88); Dihydroxyacetone phosphate acyltransferase (GNPAT, A4IF87); Lipin 1 (LPIN1, E1BPE8); Diacylglycerol O-acyltransferase 1 (DGAT1, Q8MK44); 1-acyl-sn-glycerol-3-phosphate acyltransferase alpha (AGPAT1, Q95JH2)

## Metabolites
Coenzyme A; DG(14:1(9Z)/20:2(11Z,14Z)/0:0); Dihomo-gamma-Linolenoyl-CoA; Dihydroxyacetone phosphate; Eicosadienoyl-CoA; Glycerol 3-phosphate; Hydrogen Ion; LPA(14:1(9Z)/0:0); Myristoleoyl-CoA; NAD; NADH; PA(14:1(9Z)/20:2(11Z,14Z)); Phosphate; TG(14:1(9Z)/20:2(11Z,14Z)/20:3(8Z,11Z,14Z)); Water

## References
PMID 8944226, PMID 16305752, PMID 11860120, PMID 19393038, PMID 11827942, PMID 12077321